One subsystem of . (ModelSEED/MicrobiomeNotebooks), a genome-scale metabolic model of Collinsella aerofaciens ATCC 25986: 6 reactions and 2 genes.
The model file names no subsystems; reactions are grouped by the subsystem or pathway that their identifiers have in BiGG, VMH, KEGG or MetaCyc, so a group may be only a fragment of its pathway.

reaction | equation | compartment | EC | gene rule | PMID
ATP:riboflavin 5'-phosphotransferase | ATP + Riboflavin <-> ADP + FMN + H+ | cytosol | 2.7.1.26 | PAEINE_06175 | -
ATP:FMN adenylyltransferase | ATP + FMN -> PPi + FAD | cytosol | 2.7.7.2 | PAEINE_06175 | -
5-amino-6-(5-phosphoribitylamino)uracil:NADP+ 1'-oxidoreductase | NADP + 5-Amino-6--5-phosphoribitylaminouracil <-> NADPH + H+ + 5-Amino-6--5-phosphoribosylaminouracil | cytosol | 1.1.1.193 | PAEINE_03440 | -
GTP 7,8-8,9-dihydrolase (diphosphate-forming) | 3 H2O + GTP -> 2,5-Diamino-6-(5'-phosphoribosylamino)-4-pyrimidineone + PPi + Formate + 3 H+ | cytosol | 3.5.4.25 | - | -
2,5-Diamino-6-hydroxy-4-(5-phosphoribosylamino)-pyrimidine 2-aminohydrolase | H2O + H+ + 2,5-Diamino-6-(5'-phosphoribosylamino)-4-pyrimidineone -> NH3 + 5-Amino-6--5-phosphoribosylaminouracil | cytosol | 3.5.4.26 | - | -
pyrimidine phosphatase | H2O + 5-Amino-6--5-phosphoribitylaminouracil -> 4--1-D-Ribitylamino-5-aminouracil + Phosphate | cytosol | 3.1.3.-, 3.1.3.104 | - | -

Subsystem: Riboflavin metabolism